Inositol phosphate metabolism in Pleurocapsa sp. PCC 7327
Subsystem of Path2Models BMID000000142719, a genome-scale metabolic model of Pleurocapsa sp. PCC 7327. It holds 4 reactions and 3 genes.
The model assigns no subsystems; reactions are grouped by the KEGG pathway of their KEGG reaction, so a group may be only a fragment of its pathway. Arrows are two-way because the pipeline did not curate directions.

- glycerone phosphate <-> D-glyceraldehyde 3-phosphate in the intracellular. D-glyceraldehyde-3-phosphate aldose-ketose-isomerase (EC 5.3.1.1), encoded by Ple7327_1291. KEGG R01015.
- H2O + 1D-myo-inositol 3-phosphate(2-) <-> myo-inositol + phosphate in the intracellular. 1D-myo-Inositol 3-phosphate phosphohydrolase (EC 3.1.3.25), encoded by Ple7327_2962 or Ple7327_4296. KEGG R01187.
- H2O + 1D-myo-inositol 4-phosphate(2-) <-> myo-inositol + phosphate in the intracellular. 1D-myo-Inositol 4-phosphate phosphohydrolase (EC 3.1.3.25), encoded by Ple7327_2962 or Ple7327_4296. KEGG R01186.
- H2O + 1D-myo-inositol 1-phosphate(2-) <-> myo-inositol + phosphate in the intracellular. 1D-myo-Inositol 1-phosphate phosphohydrolase (EC 3.1.3.25), encoded by Ple7327_2962 or Ple7327_4296. KEGG R01185.